A KEGG organism pathway
Organism: Acidianus hospitalis (Prokaryotes > Archaea > Thermoproteota > Acidianus)
Derived from the reference map by orthology, which does not show that the pathway is active here.

Reaction sequence 1
(1) UMP <=> UDP. ATP + UMP <=> ADP + UDP (R00158, EC 2.7.4.22). Catalysed by uridylate kinase: Ahos_1429.
(2) UDP <=> UTP. ATP + UDP <=> ADP + UTP (R00156, EC 2.7.4.6). Catalysed by nucleoside-diphosphate kinase: Ahos_0752.
(3) UTP => CTP. ATP + UTP + Ammonia <=> ADP + Orthophosphate + CTP (R00571, EC 6.3.4.2). Catalysed by CTP synthase: Ahos_0600. Alternatively: ATP + UTP + L-Glutamine + H2O <=> ADP + Orthophosphate + CTP + L-Glutamate (R00573, EC 6.3.4.2). Catalysed by CTP synthase: Ahos_0600.
(4) CTP <=> CDP. ATP + CDP <=> ADP + CTP (R00570, EC 2.7.4.6). Catalysed by nucleoside-diphosphate kinase: Ahos_0752.

Reaction sequence 2
(1) IMP => N6-(1,2-Dicarboxyethyl)-AMP. GTP + IMP + L-Aspartate <=> GDP + Orthophosphate + N6-(1,2-Dicarboxyethyl)-AMP (R01135, EC 6.3.4.4). Catalysed by adenylosuccinate synthase: Ahos_0766.
(2) N6-(1,2-Dicarboxyethyl)-AMP => AMP. N6-(1,2-Dicarboxyethyl)-AMP <=> Fumarate + AMP (R01083, EC 4.3.2.2). Catalysed by adenylosuccinate lyase: Ahos_0763.
(3) AMP <=> ADP. ATP + AMP <=> 2 ADP (R00127, EC 2.7.4.3). Catalysed by adenylate kinase: Ahos_0868; adenylate kinase: Ahos_0970.
(4) ADP <=> ATP. ATP + NDP <=> ADP + Nucleoside triphosphate (R00331, EC 2.7.4.6). Catalysed by nucleoside-diphosphate kinase: Ahos_0752.

Reaction sequence 3
(1) ADP => dADP. dADP + Thioredoxin disulfide + H2O <=> Thioredoxin + ADP (R02017, EC 1.17.4.1). Catalysed by ribonucleoside-diphosphate reductase alpha chain: Ahos_1381.
(2) dADP <=> dATP. ATP + dADP <=> ADP + dATP (R01137, EC 2.7.4.6). Catalysed by nucleoside-diphosphate kinase: Ahos_0752.
(3) New starting compound: GDP => dGDP. dGDP + Thioredoxin disulfide + H2O <=> GDP + Thioredoxin (R02019, EC 1.17.4.1). Catalysed by ribonucleoside-diphosphate reductase alpha chain: Ahos_1381.
(4) dGDP <=> dGTP. ATP + dGDP <=> ADP + dGTP (R01857, EC 2.7.4.6). Catalysed by nucleoside-diphosphate kinase: Ahos_0752.
(5) New starting compound: CDP => dCDP. dCDP + Thioredoxin disulfide + H2O <=> Thioredoxin + CDP (R02024, EC 1.17.4.1). Catalysed by ribonucleoside-diphosphate reductase alpha chain: Ahos_1381.
(6) dCDP <=> dCTP. ATP + dCDP <=> ADP + dCTP (R02326, EC 2.7.4.6). Catalysed by nucleoside-diphosphate kinase: Ahos_0752.
(7) New starting compound: UDP <=> dUDP. dUDP + Thioredoxin disulfide + H2O <=> Thioredoxin + UDP (R02018, EC 1.17.4.1). Catalysed by ribonucleoside-diphosphate reductase alpha chain: Ahos_1381.
(8) dUDP <=> dUTP. ATP + dUDP <=> ADP + dUTP (R02331, EC 2.7.4.6). Catalysed by nucleoside-diphosphate kinase: Ahos_0752.

Reaction sequence 4 (genes listed for only part of it)
(1) UDP <=> dUDP. Reaction R02018 (Ahos_1381), as in step 7 of reaction sequence 3.
(2) dUDP <=> dUTP. Reaction R02331 (Ahos_0752), as in step 8 of reaction sequence 3.
(3) dUTP => dUMP. Reaction R02100. No gene is listed for this step.
(4) dUMP => dTMP. 5,10-Methylenetetrahydrofolate + dUMP + NADPH + H+ <=> Tetrahydrofolate + dTMP + NADP+ (R06613, EC 2.1.1.148). Catalysed by thymidylate synthase (FAD): Ahos_1198.
(5) dTMP => dTDP. ATP + dTMP <=> ADP + dTDP (R02094, EC 2.7.4.9). Catalysed by dTMP kinase: Ahos_0452, Ahos_0453, Ahos_0531.
(6) dTDP <=> dTTP. ATP + dTDP <=> ADP + dTTP (R02093, EC 2.7.4.6). Catalysed by nucleoside-diphosphate kinase: Ahos_0752.

Reaction sequence 5 (genes listed for only part of it)
(1) IMP => Xanthosine 5'-phosphate. Reaction R01130. No gene is listed for this step.
(2) Xanthosine 5'-phosphate => GMP. ATP + Xanthosine 5'-phosphate + Ammonia <=> AMP + Diphosphate + GMP (R01230, EC 6.3.5.2). Catalysed by GMP synthase (glutamine-hydrolysing): Ahos_1071, Ahos_2097. Alternatively: ATP + Xanthosine 5'-phosphate + L-Glutamine + H2O <=> AMP + Diphosphate + GMP + L-Glutamate (R01231, EC 6.3.5.2). Catalysed by GMP synthase (glutamine-hydrolysing): Ahos_1071, Ahos_2097.
(3) GMP <=> GDP. Reaction R00332. No gene is listed for this step.
(4) GDP <=> GTP. ATP + GDP <=> ADP + GTP (R00330, EC 2.7.4.6). Catalysed by nucleoside-diphosphate kinase: Ahos_0752.

Further reactions
  Uracil => UMP. UMP + Diphosphate <=> Uracil + 5-Phospho-alpha-D-ribose 1-diphosphate (R00966, EC 2.4.2.9). Catalysed by uracil phosphoribosyltransferase: Ahos_0755.
  CMP <=> CDP. ATP + CMP <=> ADP + CDP (R00512, EC 2.7.4.25). Catalysed by CMP/dCMP kinase: Ahos_0871.
  Cytidine => Uridine. Cytidine + H2O <=> Uridine + Ammonia (R01878, EC 3.5.4.5). Catalysed by cytidine deaminase: Ahos_0756.
  dUMP => dUDP. ATP + dUMP <=> ADP + dUDP (R02098, EC 2.7.4.9). Catalysed by dTMP kinase: Ahos_0452, Ahos_0453, Ahos_0531.
  dCMP <=> dCDP. ATP + dCMP <=> ADP + dCDP (R01665, EC 2.7.4.25). Catalysed by CMP/dCMP kinase: Ahos_0871.
  Deoxycytidine => Deoxyuridine. Deoxycytidine + H2O <=> Deoxyuridine + Ammonia (R02485, EC 3.5.4.5). Catalysed by cytidine deaminase: Ahos_0756.
  dCTP => dUTP. dCTP + H2O <=> dUTP + Ammonia (R02325, EC 3.5.4.13). Catalysed by dCTP deaminase: Ahos_0612, Ahos_2127.
  ATP => ADP. ATP + H2O <=> ADP + Orthophosphate (R00086, EC 3.6.1.15). Catalysed by nucleoside-triphosphatase: Ahos_0262.
  XTP => Xanthosine 5'-phosphate. XTP + H2O <=> Xanthosine 5'-phosphate + Diphosphate (R02720, EC 3.6.1.66). Catalysed by XTP/dITP diphosphohydrolase: Ahos_0697.
  dIDP <=> dITP. ATP + dIDP <=> ADP + dITP (R03530, EC 2.7.4.6). Catalysed by nucleoside-diphosphate kinase: Ahos_0752.
  dITP => 2'-Deoxyinosine 5'-phosphate. dITP + H2O <=> 2'-Deoxyinosine 5'-phosphate + Diphosphate (R03531, EC 3.6.1.66). Catalysed by XTP/dITP diphosphohydrolase: Ahos_0697.
  XTP => XDP. XTP + H2O <=> XDP + Orthophosphate (R12589, EC 3.6.1.73). Catalysed by inosine/xanthosine triphosphatase: Ahos_2043, Ahos_2310.
  ITP => IDP. ITP + H2O <=> IDP + Orthophosphate (R00719, EC 3.6.1.73). Catalysed by inosine/xanthosine triphosphatase: Ahos_2043, Ahos_2310.
  IDP <=> ITP. ATP + IDP <=> ADP + ITP (R00722, EC 2.7.4.6). Catalysed by nucleoside-diphosphate kinase: Ahos_0752.
  dAMP <=> dADP. ATP + dAMP <=> ADP + dADP (R01547, EC 2.7.4.3). Catalysed by adenylate kinase: Ahos_0868; adenylate kinase: Ahos_0970.

This pathway is Nucleotide metabolism - Acidianus hospitalis.
KEGG pathway aho01232
Class: Pathway map

Modules complete in this genome
  Adenine ribonucleotide biosynthesis, IMP => ADP,ATP (M00049)
  Pyrimidine ribonucleotide biosynthesis, UMP => UDP/UTP,CDP/CTP (M00052)
